One subsystem of Lactobacillus salivarius strain KLF002 (Tjmoutinho/Lactobacillus), a genome-scale metabolic model of Ligilactobacillus salivarius: 3 reactions and 3 genes.
The model file names no subsystems; reactions are grouped by the subsystem or pathway that their identifiers have in BiGG, VMH, KEGG or MetaCyc, so a group may be only a fragment of its pathway.

1. (S)-3-Hydroxybutanoyl-CoA:NAD+ oxidoreductase, EC 1.1.1.211, 1.1.1.35
   NAD + (S)-3-Hydroxybutyryl-CoA <=> NADH + H+ + Acetoacetyl-CoA  (cytosol)
   Genes: 1624__SBML_DOTVSBML_DOT__peg_._626 or 1624__SBML_DOTVSBML_DOT__peg_._626

2. primary_alcohol:NAD+ oxidoreductase, EC 1.1.1.1, 1.1.1.71
   NAD + 1-Alcohol <=> NADH + H+ + RCHO  (cytosol)
   Genes: 1624__SBML_DOTVSBML_DOT__peg_._1260 or 1624__SBML_DOTVSBML_DOT__peg_._1600

3. Acetyl-CoA:acetyl-CoA C-acetyltransferase, EC 2.3.1.9
   2 Acetyl-CoA => CoA + Acetoacetyl-CoA  (cytosol)

Genes: 1624__SBML_DOTVSBML_DOT__peg_._626, 1624__SBML_DOTVSBML_DOT__peg_._1260, 1624__SBML_DOTVSBML_DOT__peg_._1600

Subsystem: Fatty Acid Degradation